Microbial metabolism in diverse environments - Thermanaerosceptrum fracticalcis (part 1 of 2)
KEGG pathway tfr01120
Organism: Thermanaerosceptrum fracticalcis (Prokaryotes > Bacteria > Clostridia > Thermanaerosceptrum)
Projected from a reference pathway through KEGG orthologs, so not all of it need apply to this organism.
Class: Pathway map

[Pentose phosphate pathway, non-oxidative phase, fructose-6P => ribose-5P (module M00007, complete in this genome)]
(1) D-Fructose 6-phosphate + D-Glyceraldehyde 3-phosphate <=> D-Erythrose 4-phosphate + D-Xylulose 5-phosphate (R01067, EC 2.2.1.1). Catalysed by transketolase: BR63_08200, BR63_08205, BR63_11550, BR63_11555.
(2) D-Erythrose 4-phosphate + D-Fructose 6-phosphate <=> Sedoheptulose 7-phosphate + D-Glyceraldehyde 3-phosphate. Sedoheptulose 7-phosphate + D-Glyceraldehyde 3-phosphate <=> D-Erythrose 4-phosphate + D-Fructose 6-phosphate (R08575, EC 2.2.1.2). Catalysed by transaldolase: fsa (BR63_12615).
(3) Sedoheptulose 7-phosphate + D-Glyceraldehyde 3-phosphate <=> D-Ribose 5-phosphate + D-Xylulose 5-phosphate (R01641, EC 2.2.1.1). Catalysed by transketolase: BR63_08200, BR63_08205, BR63_11550, BR63_11555.
(4) D-Xylulose 5-phosphate <=> D-Ribulose 5-phosphate. D-Ribulose 5-phosphate <=> D-Xylulose 5-phosphate (R01529, EC 5.1.3.1). Catalysed by ribulose-phosphate 3-epimerase: BR63_06445.
(5) D-Ribulose 5-phosphate <=> D-Ribose 5-phosphate. D-Ribose 5-phosphate <=> D-Ribulose 5-phosphate (R01056, EC 5.3.1.6). Catalysed by ribose 5-phosphate isomerase B: rpiB (BR63_12505).

[Phosphate acetyltransferase-acetate kinase pathway, acetyl-CoA => acetate (module M00579, complete in this genome)]
(1) Acetyl-CoA <=> Acetyl phosphate. Acetyl-CoA + Orthophosphate <=> CoA + Acetyl phosphate (R00230, EC 2.3.1.8). Catalysed by phosphate acetyltransferase: BR63_06290; putative phosphotransacetylase: pduL (BR63_18115).
(2) Acetyl phosphate <=> Acetate. ATP + Acetate <=> ADP + Acetyl phosphate (R00315, EC 2.7.2.1). Catalysed by acetate kinase: BR63_13540.

[Reductive pentose phosphate cycle (Calvin cycle) (module M00165, partly present)]
(1) CO2 + D-Ribulose 1,5-bisphosphate <=> 3-Phospho-D-glycerate. Reaction R00024. No gene is listed for this step.
(2) 3-Phospho-D-glycerate <=> 3-Phospho-D-glyceroyl phosphate. ATP + 3-Phospho-D-glycerate <=> ADP + 3-Phospho-D-glyceroyl phosphate (R01512, EC 2.7.2.3). Catalysed by phosphoglycerate kinase: pgk (BR63_11405).
(3) 3-Phospho-D-glyceroyl phosphate <=> D-Glyceraldehyde 3-phosphate. D-Glyceraldehyde 3-phosphate + Orthophosphate + NAD+ <=> 3-Phospho-D-glyceroyl phosphate + NADH + H+ (R01061, EC 1.2.1.12). Catalysed by glyceraldehyde 3-phosphate dehydrogenase (phosphorylating): BR63_11410.
(4) D-Glyceraldehyde 3-phosphate <=> Glycerone phosphate (R01015, EC 5.3.1.1). Catalysed by triosephosphate isomerase (TIM): BR63_11400.
(5) D-Glyceraldehyde 3-phosphate + Glycerone phosphate <=> D-Fructose 1,6-bisphosphate. D-Fructose 1,6-bisphosphate <=> Glycerone phosphate + D-Glyceraldehyde 3-phosphate (R01068, EC 4.1.2.13). Catalysed by fructose-bisphosphate aldolase, class II: BR63_11975, BR63_12620.
(6) D-Fructose 1,6-bisphosphate <=> D-Fructose 6-phosphate. D-Fructose 1,6-bisphosphate + H2O <=> D-Fructose 6-phosphate + Orthophosphate (R00762, EC 3.1.3.11). Catalysed by fructose-1,6-bisphosphatase II: glpX (BR63_12610).
(7) D-Fructose 6-phosphate + D-Glyceraldehyde 3-phosphate <=> D-Erythrose 4-phosphate + D-Xylulose 5-phosphate. Reaction R01067 (BR63_08200, BR63_08205, BR63_11550, BR63_11555), as in step 1 of module M00007.
(8) D-Erythrose 4-phosphate + Glycerone phosphate <=> Sedoheptulose 1,7-bisphosphate. Sedoheptulose 1,7-bisphosphate <=> Glycerone phosphate + D-Erythrose 4-phosphate (R01829, EC 4.1.2.13). Catalysed by fructose-bisphosphate aldolase, class II: BR63_11975, BR63_12620.
(9) From the product of step 7: D-Erythrose 4-phosphate + D-Fructose 6-phosphate <=> Sedoheptulose 7-phosphate + D-Glyceraldehyde 3-phosphate. Reaction R08575 (fsa), as in step 2 of module M00007.
(10) From the product of step 8: Sedoheptulose 1,7-bisphosphate <=> Sedoheptulose 7-phosphate. Reaction R01845. No gene is listed for this step.
(11) Sedoheptulose 7-phosphate + D-Glyceraldehyde 3-phosphate <=> D-Ribose 5-phosphate + D-Xylulose 5-phosphate. Reaction R01641 (BR63_08200, BR63_08205, BR63_11550, BR63_11555), as in step 3 of module M00007.
(12) D-Ribose 5-phosphate <=> D-Ribulose 5-phosphate. Reaction R01056 (rpiB), as in step 5 of module M00007.
(13) From the product of step 11: D-Xylulose 5-phosphate <=> D-Ribulose 5-phosphate. Reaction R01529 (BR63_06445), as in step 4 of module M00007.
(14) D-Ribulose 5-phosphate <=> D-Ribulose 1,5-bisphosphate. Reaction R01523. No gene is listed for this step.

[Pentose phosphate pathway (Pentose phosphate cycle) (module M00004, partly present)]
(1) beta-D-Glucose 6-phosphate <=> D-Glucono-1,5-lactone 6-phosphate. Reaction R02736 or R10907. No gene is listed for this step.
(2) D-Glucono-1,5-lactone 6-phosphate <=> 6-Phospho-D-gluconate. Reaction R02035. No gene is listed for this step.
(3) 6-Phospho-D-gluconate <=> D-Ribulose 5-phosphate. 6-Phospho-D-gluconate + NADP+ <=> D-Ribulose 5-phosphate + CO2 + NADPH + H+ (R01528, EC 1.1.1.44). Catalysed by 6-phosphogluconate dehydrogenase: gndA (BR63_18025). Alternatively: 6-Phospho-D-gluconate + NAD+ <=> D-Ribulose 5-phosphate + CO2 + NADH + H+ (R10221, EC 1.1.1.343). Catalysed by 6-phosphogluconate dehydrogenase: gndA.
(4) D-Ribulose 5-phosphate <=> D-Xylulose 5-phosphate. Reaction R01529 (BR63_06445), as in step 4 of module M00007.
(5) From the product of step 3: D-Ribulose 5-phosphate <=> D-Ribose 5-phosphate. Reaction R01056 (rpiB), as in step 5 of module M00007.
(6) D-Ribose 5-phosphate + D-Xylulose 5-phosphate <=> Sedoheptulose 7-phosphate + D-Glyceraldehyde 3-phosphate. Reaction R01641 (BR63_08200, BR63_08205, BR63_11550, BR63_11555), as in step 3 of module M00007.
(7) Sedoheptulose 7-phosphate + D-Glyceraldehyde 3-phosphate <=> D-Erythrose 4-phosphate + D-Fructose 6-phosphate. Reaction R08575 (fsa), as in step 2 of module M00007.
(8) D-Erythrose 4-phosphate + D-Xylulose 5-phosphate <=> D-Fructose 6-phosphate + D-Glyceraldehyde 3-phosphate. Reaction R01067 (BR63_08200, BR63_08205, BR63_11550, BR63_11555), as in step 1 of module M00007.
(9) D-Fructose 6-phosphate <=> alpha-D-Glucose 6-phosphate. alpha-D-Glucose 6-phosphate <=> D-Fructose 6-phosphate (R13199, EC 5.3.1.9). Catalysed by glucose-6-phosphate isomerase: BR63_00815; glucose-6-phosphate isomerase, archaeal: BR63_12800.
(10) alpha-D-Glucose 6-phosphate <=> beta-D-Glucose 6-phosphate (R02739, EC 5.3.1.9). Catalysed by glucose-6-phosphate isomerase: BR63_00815; glucose-6-phosphate isomerase, archaeal: BR63_12800.

[Reductive citrate cycle (Arnon-Buchanan cycle) (module M00173, partly present)]
(1) Acetyl-CoA <=> Pyruvate. 2 Reduced ferredoxin + Acetyl-CoA + CO2 + 2 H+ <=> 2 Oxidized ferredoxin + Pyruvate + CoA (R01196, EC 1.2.7.1, 1.2.7.11). Catalysed by pyruvate ferredoxin oxidoreductase alpha subunit: porA (BR63_09505); pyruvate ferredoxin oxidoreductase beta subunit: BR63_09500; pyruvate ferredoxin oxidoreductase delta subunit: BR63_09510; pyruvate ferredoxin oxidoreductase gamma subunit: BR63_09515; 2-oxoglutarate/2-oxoacid ferredoxin oxidoreductase subunit alpha: BR63_00550, BR63_04260, vorB (BR63_09980), vorB (BR63_10130), vorB (BR63_10590), BR63_13320, BR63_13735, BR63_18445; 2-oxoglutarate/2-oxoacid ferredoxin oxidoreductase subunit beta: BR63_00555, BR63_04265, BR63_09975, BR63_10125, BR63_10585, BR63_13315, BR63_13740, BR63_18440; pyruvate-ferredoxin/flavodoxin oxidoreductase: nifJ (BR63_08010), nifJ (BR63_17590). Alternatively: Pyruvate + CoA + Oxidized flavodoxin <=> Acetyl-CoA + CO2 + Reduced flavodoxin (R10866, EC 1.2.8.1). Catalysed by pyruvate-ferredoxin/flavodoxin oxidoreductase: nifJ.
(2) Pyruvate <=> Phosphoenolpyruvate. ATP + Pyruvate + Orthophosphate <=> AMP + Phosphoenolpyruvate + Diphosphate (R00206, EC 2.7.9.1). Catalysed by pyruvate, orthophosphate dikinase: BR63_07170.
(3) Phosphoenolpyruvate <=> Oxaloacetate. Reaction R00345. No gene is listed for this step.
- Alternative to steps 2-3: Pyruvate <=> Oxaloacetate. ATP + Pyruvate + HCO3- <=> ADP + Orthophosphate + Oxaloacetate (R00344, EC 6.4.1.1). Catalysed by pyruvate carboxylase: BR63_08735.
(4) Oxaloacetate <=> (S)-Malate. Reaction R00342. No gene is listed for this step.
(5) (S)-Malate <=> Fumarate. (S)-Malate <=> Fumarate + H2O (R01082, EC 4.2.1.2). Catalysed by fumarate hydratase subunit alpha: BR63_15930, BR63_17450; fumarate hydratase subunit beta: BR63_15935, BR63_17455.
(6) Fumarate <=> Succinate. Quinone + Succinate <=> Hydroquinone + Fumarate (R02164, EC 1.3.5.1). Catalysed by succinate dehydrogenase iron-sulfur subunit: BR63_17465; succinate dehydrogenase cytochrome b subunit: BR63_17470.
(7) Succinate <=> Succinyl-CoA. Reaction R00405. No gene is listed for this step.
(8) Succinyl-CoA <=> 2-Oxoglutarate. 2 Reduced ferredoxin + Succinyl-CoA + CO2 + 2 H+ <=> 2 Oxidized ferredoxin + 2-Oxoglutarate + CoA (R01197, EC 1.2.7.11, 1.2.7.3). Catalysed by 2-oxoglutarate/2-oxoacid ferredoxin oxidoreductase subunit alpha: BR63_00550, BR63_04260, vorB, BR63_13320, BR63_13735, BR63_18445; 2-oxoglutarate/2-oxoacid ferredoxin oxidoreductase subunit beta: BR63_00555, BR63_04265, BR63_09975, BR63_10125, BR63_10585, BR63_13315, BR63_13740, BR63_18440; 2-oxoglutarate ferredoxin oxidoreductase subunit delta: BR63_00545, BR63_04060, BR63_04255, BR63_09985, BR63_10135, BR63_10595, BR63_13310, BR63_13750, BR63_18450; 2-oxoglutarate ferredoxin oxidoreductase subunit gamma: BR63_00560, BR63_04270, BR63_09970, BR63_10120, BR63_10580, BR63_13305, BR63_13745, BR63_18435.
(9) 2-Oxoglutarate <=> Isocitrate. Reaction R00267. No gene is listed for this step.
(10) Isocitrate <=> cis-Aconitate. Isocitrate <=> cis-Aconitate + H2O (R01900, EC 4.2.1.3). Catalysed by aconitate hydratase: BR63_18260.
(11) cis-Aconitate <=> Citrate. Citrate <=> cis-Aconitate + H2O (R01325, EC 4.2.1.3). Catalysed by aconitate hydratase: BR63_18260.
(12) Citrate <=> (3S)-Citryl-CoA. Reaction R01322. No gene is listed for this step.
(13) (3S)-Citryl-CoA <=> Oxaloacetate + Acetyl-CoA. Reaction R00354. No gene is listed for this step.

[Reductive acetyl-CoA pathway (Wood-Ljungdahl pathway) (module M00377, partly present)]
(1) CO2 <=> CO. CO + H2O + 2 Oxidized ferredoxin <=> CO2 + 2 Reduced ferredoxin + 2 H+ (R07157, EC 1.2.7.4). Catalysed by anaerobic carbon-monoxide dehydrogenase iron sulfur subunit: BR63_06570, BR63_09170, BR63_13285; anaerobic carbon-monoxide dehydrogenase catalytic subunit: cooS (BR63_06565).
(2) From the substrate of step 1: CO2 <=> Formate. CO2 + Hydrogen <=> Formate (R12754, EC 1.17.98.5). Catalysed by formate dehydrogenase (hydrogenase) / hydrogen-dependent carbon dioxide reductase: BR63_10295.
(3) Formate + Tetrahydrofolate <=> 10-Formyltetrahydrofolate. Tetrahydrofolate + Formate + ATP <=> ADP + Orthophosphate + 10-Formyltetrahydrofolate (R00943, EC 6.3.4.3). Catalysed by formate--tetrahydrofolate ligase: BR63_14520, BR63_17265.
(4) 10-Formyltetrahydrofolate <=> 5,10-Methenyltetrahydrofolate. 5,10-Methenyltetrahydrofolate + H2O <=> 10-Formyltetrahydrofolate + H+ (R01655, EC 3.5.4.9). Catalysed by methylenetetrahydrofolate dehydrogenase (NADP+) / methenyltetrahydrofolate cyclohydrolase: folD (BR63_03925), BR63_17275.
(5) 5,10-Methenyltetrahydrofolate <=> 5,10-Methylenetetrahydrofolate. 5,10-Methylenetetrahydrofolate + NADP+ <=> 5,10-Methenyltetrahydrofolate + NADPH (R01220, EC 1.5.1.5). Catalysed by methylenetetrahydrofolate dehydrogenase (NADP+) / methenyltetrahydrofolate cyclohydrolase: folD, BR63_17275.
(6) 5,10-Methylenetetrahydrofolate <=> 5-Methyltetrahydrofolate. 5-Methyltetrahydrofolate + NAD+ <=> 5,10-Methylenetetrahydrofolate + NADH + H+ (R07168, EC 1.5.1.54). Catalysed by methylenetetrahydrofolate reductase (NADH): metF (BR63_12825).
(7) CO + 5-Methyltetrahydrofolate <=> Tetrahydrofolate + Acetyl-CoA. Reaction R02289 then R08433 or R10243. No gene is listed for this step.

[Semi-phosphorylative Entner-Doudoroff pathway, gluconate => glycerate-3P (module M00308, partly present)]
(1) D-Gluconic acid <=> 2-Dehydro-3-deoxy-D-gluconate. Reaction R01538. No gene is listed for this step.
(2) 2-Dehydro-3-deoxy-D-gluconate <=> 2-Dehydro-3-deoxy-6-phospho-D-gluconate. ATP + 2-Dehydro-3-deoxy-D-gluconate <=> ADP + 2-Dehydro-3-deoxy-6-phospho-D-gluconate (R01541, EC 2.7.1.45). Catalysed by 2-dehydro-3-deoxygluconokinase: BR63_02875.
(3) 2-Dehydro-3-deoxy-6-phospho-D-gluconate <=> D-Glyceraldehyde 3-phosphate + Pyruvate (R05605, EC 4.1.2.14). Catalysed by 2-dehydro-3-deoxyphosphogluconate aldolase / (4S)-4-hydroxy-2-oxoglutarate aldolase: eda (BR63_02870), eda (BR63_08640).
(4) D-Glyceraldehyde 3-phosphate <=> 3-Phospho-D-glyceroyl phosphate. Reaction R01061 (BR63_11410), as in step 3 of module M00165.
(5) 3-Phospho-D-glyceroyl phosphate <=> 3-Phospho-D-glycerate. Reaction R01512 (pgk), as in step 2 of module M00165.

[Further reactions]
- (S)-Methylmalonyl-CoA <=> (R)-Methylmalonyl-CoA. (R)-Methylmalonyl-CoA <=> (S)-Methylmalonyl-CoA (R02765, EC 5.1.99.1). Catalysed by methylmalonyl-CoA/ethylmalonyl-CoA epimerase: mce (BR63_06375).
- (R)-Methylmalonyl-CoA <=> Succinyl-CoA (R00833, EC 5.4.99.2). Catalysed by methylmalonyl-CoA mutase, N-terminal domain: BR63_06390; methylmalonyl-CoA mutase, C-terminal domain: BR63_06385.
- 4-Hydroxybutyryl-CoA <=> Crotonoyl-CoA. 4-Hydroxybutyryl-CoA <=> Crotonoyl-CoA + H2O (R10782, EC 4.2.1.120). Catalysed by 4-hydroxybutyryl-CoA dehydratase / vinylacetyl-CoA-Delta-isomerase: BR63_00565, BR63_09495, BR63_10065, BR63_10755, BR63_16155, BR63_17815, BR63_17890.
- (S)-3-Hydroxybutanoyl-CoA <=> Acetoacetyl-CoA. (S)-3-Hydroxybutanoyl-CoA + NAD+ <=> Acetoacetyl-CoA + NADH + H+ (R01975, EC 1.1.1.35). Catalysed by 3-hydroxyacyl-CoA dehydrogenase: BR63_00970.
- Acetoacetyl-CoA <=> Acetyl-CoA. 2 Acetyl-CoA <=> CoA + Acetoacetyl-CoA (R00238, EC 2.3.1.16, 2.3.1.9). Catalysed by acetyl-CoA C-acetyltransferase: BR63_00570, BR63_02845, BR63_10715, BR63_15245; acetyl-CoA acyltransferase: BR63_00975.
- 2-Hydroxymuconate <=> gamma-Oxalocrotonate (R03966, EC 5.3.2.6). Catalysed by 4-oxalocrotonate tautomerase: BR63_07865, BR63_08395.
- 2-Hydroxy-2,4-pentadienoate <=> 4-Hydroxy-2-oxopentanoate. 2-Hydroxy-2,4-pentadienoate + H2O <=> 4-Hydroxy-2-oxopentanoate (R02601, EC 4.2.1.80). Catalysed by 2-keto-4-pentenoate hydratase: BR63_18615.
- 4-Hydroxy-2-oxopentanoate <=> Pyruvate + Acetaldehyde. Acetaldehyde + Pyruvate <=> 4-Hydroxy-2-oxopentanoate (R00750, EC 4.1.3.39). Catalysed by 4-hydroxy 2-oxovalerate aldolase: dmpG (BR63_18625).
- Acetaldehyde <=> Acetyl-CoA. Acetaldehyde + CoA + NAD+ <=> Acetyl-CoA + NADH + H+ (R00228, EC 1.2.1.10). Catalysed by acetaldehyde dehydrogenase / alcohol dehydrogenase: adhE (BR63_08745); acetaldehyde dehydrogenase: BR63_18620.
- 2-Hydroxy-5-methyl-cis,cis-muconate <=> 2-Oxo-5-methyl-cis-muconate (R05389, EC 5.3.2.6). Catalysed by 4-oxalocrotonate tautomerase: BR63_07865, BR63_08395.
- (R)-3-Hydroxybutanoyl-CoA <=> Crotonoyl-CoA. (R)-3-Hydroxybutanoyl-CoA <=> Crotonoyl-CoA + H2O (R03027, EC 4.2.1.55). Catalysed by 3-hydroxybutyryl-CoA dehydratase: BR63_00145, BR63_02840, BR63_07200, BR63_10695.
- (2S)-Ethylmalonyl-CoA <=> (2R)-Ethylmalonyl-CoA (R09979, EC 5.1.99.1). Catalysed by methylmalonyl-CoA/ethylmalonyl-CoA epimerase: mce.
- 2-Oxoglutarate <=> L-Glutamate. L-Glutamate + NADP+ + H2O <=> 2-Oxoglutarate + Ammonia + NADPH + H+ (R00248, EC 1.4.1.13, 1.4.1.3). Catalysed by glutamate dehydrogenase (NAD(P)+): BR63_18930; glutamate synthase (NADPH) small chain: gltA (BR63_03920).
- Glycine <=> L-Serine. 5,10-Methylenetetrahydrofolate + Glycine + H2O <=> Tetrahydrofolate + L-Serine (R00945, EC 2.1.2.1). Catalysed by glycine hydroxymethyltransferase: BR63_12495.
- L-Serine <=> Hydroxypyruvate. L-Serine + Glyoxylate <=> Hydroxypyruvate + Glycine (R00588, EC 2.6.1.45). Catalysed by alanine-glyoxylate transaminase / serine-glyoxylate transaminase / serine-pyruvate transaminase: BR63_07000.
- Hydroxypyruvate <=> D-Glycerate. D-Glycerate + NAD+ <=> Hydroxypyruvate + NADH + H+ (R01388, EC 1.1.1.26, 1.1.1.81). Catalysed by glyoxylate reductase: BR63_18425; glyoxylate/hydroxypyruvate/2-ketogluconate reductase: BR63_09195.
- D-Glycerate <=> 2-Phospho-D-glycerate. D-Glycerate + ATP <=> 2-Phospho-D-glycerate + ADP (R08572, EC 2.7.1.165). Catalysed by glycerate 2-kinase: BR63_18475.
- 2-Phospho-D-glycerate <=> Phosphoenolpyruvate. 2-Phospho-D-glycerate <=> Phosphoenolpyruvate + H2O (R00658, EC 4.2.1.11). Catalysed by enolase 1/2/3: BR63_11390.
- Phenylacetic acid <=> Phenylacetyl-CoA. ATP + Phenylacetic acid + CoA <=> AMP + Diphosphate + Phenylacetyl-CoA (R02539, EC 6.2.1.30). Catalysed by phenylacetate-CoA ligase: BR63_15420.
- 2-(1,2-Epoxy-1,2-dihydrophenyl)acetyl-CoA <=> 2-Oxepin-2(3H)-ylideneacetyl-CoA (R09837, EC 5.3.3.18). Catalysed by 2-(1,2-epoxy-1,2-dihydrophenyl)acetyl-CoA isomerase: BR63_00960, BR63_01555.
- 3-Oxo-5,6-dehydrosuberyl-CoA <=> 5-Carboxy-2-pentenoyl-CoA. 3-Oxo-5,6-dehydrosuberyl-CoA + CoA <=> 5-Carboxy-2-pentenoyl-CoA + Acetyl-CoA (R09839, EC 2.3.1.223). Catalysed by 2-(1,2-epoxy-1,2-dihydrophenyl)acetyl-CoA isomerase: BR63_00960, BR63_01555.
- (3S)-3-Hydroxyadipyl-CoA <=> 3-Oxoadipyl-CoA. (3S)-3-Hydroxyadipyl-CoA + NAD+ <=> 3-Oxoadipyl-CoA + NADH + H+ (R06941, EC 1.1.1.157). Catalysed by 3-hydroxybutyryl-CoA dehydrogenase: BR63_00575, BR63_10690, BR63_15250, BR63_17750.
- 3-Oxoadipyl-CoA <=> Succinyl-CoA. Succinyl-CoA + Acetyl-CoA <=> CoA + 3-Oxoadipyl-CoA (R00829, EC 2.3.1.16). Catalysed by acetyl-CoA acyltransferase: BR63_00975.
- CO2 <=> Formylmethanofuran. Formylmethanofuran + 2 Oxidized ferredoxin + H2O <=> Methanofuran + 2 Reduced ferredoxin + CO2 + 2 H+ (R03015, EC 1.2.7.12). Catalysed by formylmethanofuran dehydrogenase subunit E: BR63_10375.
- Coenzyme M 7-mercaptoheptanoylthreonine-phosphate heterodisulfide <=> Coenzyme B + Coenzyme M. Coenzyme B + Coenzyme M + 2 Oxidized ferredoxin <=> Coenzyme M 7-mercaptoheptanoylthreonine-phosphate heterodisulfide + 2 Reduced ferredoxin + 2 H+ (R11931, EC 1.8.7.3). Catalysed by heterodisulfide reductase subunit A2: BR63_02775, BR63_10505; heterodisulfide reductase subunit B2: BR63_02770, BR63_10500; heterodisulfide reductase subunit C2: BR63_02765, BR63_10495.
- Coenzyme M 7-mercaptoheptanoylthreonine-phosphate heterodisulfide <=> Coenzyme B + Coenzyme M. Coenzyme B + Coenzyme M + 2 Coenzyme F420 + 2 Reduced ferredoxin + 2 H+ <=> Coenzyme M 7-mercaptoheptanoylthreonine-phosphate heterodisulfide + 2 Reduced coenzyme F420 + 2 Oxidized ferredoxin (R11928, EC 1.8.98.4). Catalysed by heterodisulfide reductase subunit A2: BR63_02775, BR63_10505; heterodisulfide reductase subunit B2: BR63_02770, BR63_10500; heterodisulfide reductase subunit C2: BR63_02765, BR63_10495.
- Coenzyme M 7-mercaptoheptanoylthreonine-phosphate heterodisulfide <=> Coenzyme B + Coenzyme M. Coenzyme B + Coenzyme M + 2 Reduced ferredoxin + 2 H+ <=> Coenzyme M 7-mercaptoheptanoylthreonine-phosphate heterodisulfide + 2 Oxidized ferredoxin + 2 Hydrogen (R11943, EC 1.8.98.5). Catalysed by heterodisulfide reductase subunit A2: BR63_02775, BR63_10505; heterodisulfide reductase subunit B2: BR63_02770, BR63_10500; heterodisulfide reductase subunit C2: BR63_02765, BR63_10495; F420-non-reducing hydrogenase large subunit: BR63_10520; F420-non-reducing hydrogenase iron-sulfur subunit: BR63_02780, BR63_09670, BR63_10510; F420-non-reducing hydrogenase small subunit: BR63_10515.
- Coenzyme M 7-mercaptoheptanoylthreonine-phosphate heterodisulfide <=> Coenzyme B + Coenzyme M. Coenzyme B + Coenzyme M + 2 Reduced ferredoxin + 2 CO2 + 2 H+ <=> Coenzyme M 7-mercaptoheptanoylthreonine-phosphate heterodisulfide + 2 Oxidized ferredoxin + 2 Formate (R11944, EC 1.8.98.6). Catalysed by formate dehydrogenase (coenzyme F420) beta subunit: BR63_02785, BR63_09665; heterodisulfide reductase subunit A2: BR63_02775, BR63_10505; heterodisulfide reductase subunit B2: BR63_02770, BR63_10500; heterodisulfide reductase subunit C2: BR63_02765, BR63_10495; F420-non-reducing hydrogenase iron-sulfur subunit: BR63_02780, BR63_09670, BR63_10510.
- Acetate <=> Acetyl-CoA. ATP + Acetate + CoA <=> AMP + Diphosphate + Acetyl-CoA (R00235, EC 6.2.1.1). Catalysed by acetyl-CoA synthetase: acs (BR63_16305).
- Cadaverine <=> 5-Aminopentanal. Cadaverine + 2-Oxoglutarate <=> 5-Aminopentanal + L-Glutamate (R12214, EC 2.6.1.82). Catalysed by putrescine aminotransferase: BR63_10640.
- Phosphoenolpyruvate <=> (2R)-O-Phospho-3-sulfolactate. (2R)-O-Phospho-3-sulfolactate <=> Sulfite + Phosphoenolpyruvate (R07476, EC 4.4.1.19). Catalysed by phosphosulfolactate synthase: BR63_07920.
- (2R)-O-Phospho-3-sulfolactate <=> (2R)-3-Sulfolactate. (2R)-O-Phospho-3-sulfolactate + H2O <=> (2R)-3-Sulfolactate + Orthophosphate (R05789, EC 3.1.3.71). Catalysed by 2-phosphosulfolactate phosphatase: BR63_07925.
- D-Glyceraldehyde <=> D-Glycerate. D-Glyceraldehyde + H2O + Oxidized ferredoxin <=> D-Glycerate + H+ + Reduced ferredoxin (R08571, EC 1.2.7.5). Catalysed by aldehyde:ferredoxin oxidoreductase: BR63_01135, BR63_01935, BR63_01945, BR63_07020, BR63_08415, BR63_08430, BR63_09160, BR63_11850, BR63_11915, BR63_13280, BR63_17800.
- L-Aspartate <=> 4-Phospho-L-aspartate. ATP + L-Aspartate <=> ADP + 4-Phospho-L-aspartate (R00480, EC 2.7.2.4). Catalysed by aspartate kinase: BR63_08915.
- 4-Phospho-L-aspartate <=> L-Aspartate 4-semialdehyde. L-Aspartate 4-semialdehyde + Orthophosphate + NADP+ <=> 4-Phospho-L-aspartate + NADPH + H+ (R02291, EC 1.2.1.11). Catalysed by aspartate-semialdehyde dehydrogenase: BR63_04920, BR63_08920.
- D-Altronate <=> 2-Dehydro-3-deoxy-D-gluconate. D-Altronate <=> 2-Dehydro-3-deoxy-D-gluconate + H2O (R01540, EC 4.2.1.7). Catalysed by altronate dehydratase small subunit: BR63_00525, BR63_04415, BR63_11845, BR63_15795; altronate dehydratase large subunit: BR63_00530, BR63_04410, BR63_11840, BR63_15790.
- D-Fructose 6-phosphate <=> D-Fructose 1,6-bisphosphate. ATP + D-Fructose 6-phosphate <=> ADP + D-Fructose 1,6-bisphosphate (R00756, EC 2.7.1.11). Catalysed by 6-phosphofructokinase 1: pfkA (BR63_17540); ATP-dependent phosphofructokinase / diphosphate-dependent phosphofructokinase: BR63_11970, BR63_15830.
- 3'-Phosphoadenylyl sulfate <=> Sulfite. Thioredoxin + 3'-Phosphoadenylyl sulfate <=> Thioredoxin disulfide + Sulfite + Adenosine 3',5'-bisphosphate (R02021, EC 1.8.4.8). Catalysed by phosphoadenosine phosphosulfate reductase: BR63_00040.
- Sulfite <=> Hydrogen sulfide. Hydrogen sulfide + 3 NADP+ + 3 H2O <=> Sulfite + 3 NADPH + 3 H+ (R00858, EC 1.8.1.2). Catalysed by anaerobic sulfite reductase subunit C: asrC (BR63_06835); anaerobic sulfite reductase subunit A: asrA (BR63_06845); anaerobic sulfite reductase subunit B: BR63_02795, asrB (BR63_06840).
